B3R18 (sirno/niche_expansion_data): Phosphate and sulfur
Organism: an organism or community that the file does not name
3 reactions.
The model file names no subsystems; reactions are grouped by the subsystem or pathway that their identifiers have in BiGG, VMH, KEGG or MetaCyc, so a group may be only a fragment of its pathway.

1. FmnRD dependent monooxygenase  methanesulfonate
   Methanesulfonate + O2 + Flavin mononucleotide reduced -> Formaldehyde + FMN + H+ + H2O + Sulfite  (cytosol)

2. FMN dependent monooxygenase  hexanesulfonate
   O2 + Flavin mononucleotide reduced + Hexanesulfonate -> FMN + H+ + H2O + Sulfite + Hexanal  (cytosol)

3. FMN dependent monooxygenase  taurine
   O2 + Taurine + Flavin mononucleotide reduced -> FMN + H+ + H2O + Sulfite + Aminoacetaldehyde  (cytosol)